Pathway: Tryptophan metabolism - Legionella pneumophila subsp. pneumophila HL06041035 (serogroup 1)
KEGG pathway lph00380
Organism: Legionella pneumophila subsp. pneumophila HL06041035 (serogroup 1) (Prokaryotes > Bacteria > other Gammaproteobacteria > Legionella)
The steps and any description are KEGG's general ones. This genome's genes are matched to them by orthology.
Class: Metabolism > Amino acid metabolism

## Reactions
  L-Kynurenine => 3-Hydroxy-L-kynurenine. L-Kynurenine + Oxygen + NADPH + H+ <=> 3-Hydroxy-L-kynurenine + NADP+ + H2O (R01960, EC 1.14.13.9). Catalysed by kynurenine 3-monooxygenase: LPV_1026.
  3-Hydroxyanthranilate => Cinnavalininate. 2 3-Hydroxyanthranilate + 4 Oxygen <=> Cinnavalininate + 2 Superoxide + 2 Hydrogen peroxide + 2 H+ (R02670, EC 1.11.1.21). Catalysed by catalase-peroxidase: katG (LPV_0275), katB (LPV_2699).
  (Indol-3-yl)acetamide => Indole-3-acetate. (Indol-3-yl)acetamide + H2O <=> Indole-3-acetate + Ammonia (R03096, EC 3.5.1.4). Catalysed by amidase: LPV_2628.
  2-Oxoadipate => Glutaryl-CoA. 2-Oxoadipate + CoA + NAD+ <=> Glutaryl-CoA + CO2 + NADH + H+ (R01933, EC 1.2.1.-). Catalysed by dihydrolipoyl dehydrogenase: lpd (LPV_1634); 2-oxoglutarate dehydrogenase E2 component (dihydrolipoamide succinyltransferase): sucB (LPV_0643).
  Glutaryl-CoA => Crotonoyl-CoA. Glutaryl-CoA + Electron-transferring flavoprotein <=> Crotonoyl-CoA + Reduced electron-transferring flavoprotein + CO2 (R02488, EC 1.3.8.6). Catalysed by glutaryl-CoA dehydrogenase: gcdH (LPV_2910).
  Crotonoyl-CoA => (S)-3-Hydroxybutanoyl-CoA. (S)-3-Hydroxybutanoyl-CoA <=> Crotonoyl-CoA + H2O (R03026, EC 4.2.1.17). Catalysed by 3-hydroxyacyl-CoA dehydrogenase / enoyl-CoA hydratase / 3-hydroxybutyryl-CoA epimerase: yfcX (LPV_1734).
  (S)-3-Hydroxybutanoyl-CoA => Acetoacetyl-CoA. (S)-3-Hydroxybutanoyl-CoA + NAD+ <=> Acetoacetyl-CoA + NADH + H+ (R01975, EC 1.1.1.35). Catalysed by 3-hydroxyacyl-CoA dehydrogenase / enoyl-CoA hydratase / 3-hydroxybutyryl-CoA epimerase: yfcX.
  Acetoacetyl-CoA => Acetyl-CoA. 2 Acetyl-CoA <=> CoA + Acetoacetyl-CoA (R00238, EC 2.3.1.9). Catalysed by acetyl-CoA C-acetyltransferase: yfcY (LPV_1735), atoB (LPV_2097).
